PS_utrecht_gapfilled_RCH2-TRHL-2 (NJPBioInfoProjects/bf768_final_project_psimiae_database): D-Glutamine and D-glutamate metabolism
Organism: an organism or community that the file does not name
3 reactions.
The model file names no subsystems; reactions are grouped by the subsystem or pathway that their identifiers have in BiGG, VMH, KEGG or MetaCyc, so a group may be only a fragment of its pathway.

1. glutamate racemase (rxn00193_c0), EC 5.1.1.3
   L-Glutamate => D-Glutamate  (cytosol)

2. UDP-N-acetylmuramoyl-L-alanine:D-glutamate ligase(ADP-forming) (rxn02008_c0), EC 6.3.2.9
   UDP-N-acetylmuramoyl-L-alanine + D-Glutamate + ATP => Phosphate + ADP + H+ + UDP-N-acetylmuramoyl-L-alanyl-D-glutamate  (cytosol)

3. UDP-N-acetylmuramate:L-alanine ligase (ADP-forming) (rxn02286_c0), EC 6.3.2.8
   ATP + L-Alanine + UDP-MurNAc => ADP + UDP-N-acetylmuramoyl-L-alanine + Phosphate + H+  (cytosol)